Reactions with no subsystem in [Clostridium] sp. 2789STDY5608884 (metagenomic species pangenome msp_0373) (part 3 of 3)
Subsystem of Gut microbiome atlas model msp_0373, a genome-scale metabolic model of [Clostridium] sp. 2789STDY5608884 (metagenomic species pangenome msp_0373). It holds 474 reactions.

327. enoyl-[acyl-carrier-protein] reductase (NADH) (n-C14:1), EC 1.3.1.9
   NADH + H+ + trans-3-cis-7-myristoleoyl-[acyl-carrier protein] → NAD + Tetradecenoyl-ACP  (cytosol)

328. enoyl-[acyl-carrier-protein] reductase (NADPH) (n-C14:1), EC 1.3.1.10
   NADPH + H+ + trans-3-cis-7-myristoleoyl-[acyl-carrier protein] → NADP + Tetradecenoyl-ACP  (cytosol)

329. enoyl-[acyl-carrier-protein] reductase (NADH) (n-C16:1), EC 1.3.1.9
   NADH + H+ + trans-3-cis-9-palmitoleoyl-[acyl-carrier protein] → NAD + Hexadecenoyl-ACP  (cytosol)

330. enoyl-[acyl-carrier-protein] reductase (NADPH) (n-C16:1), EC 1.3.1.10
   NADPH + H+ + trans-3-cis-9-palmitoleoyl-[acyl-carrier protein] → NADP + Hexadecenoyl-ACP  (cytosol)

331. enoyl-[acyl-carrier-protein] reductase (NADH) (n-C18:0), EC 1.3.1.9
   NADH + H+ + trans-octadec-2-enoyl-[acyl-carrier protein] → NAD + Octadecanoyl-ACP  (cytosol)

332. enoyl-[acyl-carrier-protein] reductase (NADPH) (n-C18:0), EC 1.3.1.10
   NADPH + H+ + trans-octadec-2-enoyl-[acyl-carrier protein] → NADP + Octadecanoyl-ACP  (cytosol)

333. enoyl-[acyl-carrier-protein] reductase (NADH) (n-C18:1), EC 1.3.1.9
   NADH + H+ + trans-3-cis-11-vacceoyl-[acyl-carrier protein] → NAD + Octadecenoyl-ACP  (cytosol)

334. enoyl-[acyl-carrier-protein] reductase (NADPH) (n-C18:1), EC 1.3.1.10
   NADPH + H+ + trans-3-cis-11-vacceoyl-[acyl-carrier protein] → NADP + Octadecenoyl-ACP  (cytosol)

335. 3-hydroxyacyl-CoA dehydratase (3-hydroxyoctadecanoyl-CoA), EC 4.2.1.17
   H2O + (2E)-Octadecenoyl-CoA → (S)-3-Hydroxyoctadecanoyl-CoA  (cytosol)

336. Glycerophosphodiester phosphodiesterase (Glycerophosphoserine), EC 3.1.4.46
   H2O + Glycerophosphoserine → L-Serine + Glycerol-3-phosphate  (cytosol)

337. murein L,D-carboxypeptidase (murein5px4p) (periplasm), EC 3.4.17.13
   H2O + two disacharide linked murein units, pentapeptide crosslinked tetrapeptide (A2pm->D-ala) (middle of chain) ⇌ Ala-Ala + two disacharide linked murein units, tripeptide crosslinked tetrapeptide (A2pm->D-ala) (middle of chain)  (cytosol)

338. murein L,D-carboxypeptidase (murein5p5p) (periplasm), EC 3.4.17.13
   H2O + two linked disacharide pentapeptide murein units (uncrosslinked, middle of chain) ⇌ Ala-Ala + two linked disacharide pentapeptide and tripeptide murein units (uncrosslinked, middle of chain)  (cytosol)

339. murein L,D-carboxypeptidase (murein5px3p) (periplasm), EC 3.4.17.13
   H2O + two disacharide linked murein units, pentapeptide corsslinked tripeptide (A2pm->A2pm) (middle of chain) ⇌ Ala-Ala + two disacharide linked murein units, tripeptide crosslinked tripeptide (A2pm->A2pm) (middle of chain)  (cytosol)

340. 5'-nucleotidase (dIMP), EC 3.1.3.5
   H2O + dIMP → Phosphate + H+ + Deoxyinosine  (cytosol)

341. Nucleoside triphosphate tripolyhydrolase, EC 3.1.5.1
   H2O + GTP → H+ + Guanosine + Triphosphate  (cytosol)

342. ATP:polyphosphate phosphotransferase, EC 2.7.4.1
   ADP + H+ + Triphosphate → ATP + PPi  (cytosol)

343. adenylate kinase (Inorganic triphosphate), EC 2.7.4.3
   AMP + H+ + Triphosphate ⇌ ADP + PPi  (cytosol)

344. Phospholipase A1 (phosphatidylethanolamine, n-C12:0) (periplasm), EC 3.1.1.32
   H2O + phosphatidylethanolamine didodecanoyl → H+ + ddca + 2-Acyl-sn-glycero-3-phosphoethanolamine dodecanoyl  (cytosol)

345. Lysophospholipase L2 (2-acylglycerophosphoethanolamine, n-C12:0), EC 3.1.1.5
   H2O + 2-Acyl-sn-glycero-3-phosphoethanolamine dodecanoyl → H+ + Glycerophosphoethanolamine + ddca  (cytosol)

346. Phospholipase A1 (phosphatidylethanolamine, n-C14:0) (periplasm), EC 3.1.1.32
   H2O + phosphatidylethanolamine ditetradecanoyl → H+ + Myristic acid + 2-Acyl-sn-glycero-3-phosphoethanolamine tetradecanoyl  (cytosol)

347. Lysophospholipase L2 (2-acylglycerophosphoethanolamine, n-C14:0), EC 3.1.1.5
   H2O + 2-Acyl-sn-glycero-3-phosphoethanolamine tetradecanoyl → H+ + Glycerophosphoethanolamine + Myristic acid  (cytosol)

348. Phospholipase A1 (phosphatidylethanolamine, n-C14:1) (periplasm), EC 3.1.1.32
   H2O + phosphatidylethanolamine ditetradec-7-enoyl → H+ + tetradecenoate + 2-Acyl-sn-glycero-3-phosphoethanolamine tetradec-7-enoyl  (cytosol)

349. Lysophospholipase L2 (2-acylglycerophosphoethanolamine, n-C14:1), EC 3.1.1.5
   H2O + 2-Acyl-sn-glycero-3-phosphoethanolamine tetradec-7-enoyl → H+ + Glycerophosphoethanolamine + tetradecenoate  (cytosol)

350. Phospholipase A1 (phosphatidylethanolamine, n-C16:0) (periplasm), EC 3.1.1.32
   H2O + phosphatidylethanolamine dihexadecanoyl → H+ + Palmitate + 2-Acyl-sn-glycero-3-phosphoethanolamine (n-C16:0)  (cytosol)

351. Lysophospholipase L2 (2-acylglycerophosphoethanolamine, n-C16:0), EC 3.1.1.5
   H2O + 2-Acyl-sn-glycero-3-phosphoethanolamine (n-C16:0) → H+ + Palmitate + Glycerophosphoethanolamine  (cytosol)

352. Phospholipase A1 (phosphatidylethanolamine, n-C16:1) (periplasm), EC 3.1.1.32
   H2O + phosphatidylethanolamine dihexadec-9enoyl → H+ + hexadecenoate + 2-Acyl-sn-glycero-3-phosphoethanolamine hexadec-9-enoyl  (cytosol)

353. Lysophospholipase L2 (2-acylglycerophosphoethanolamine, n-C16:1), EC 3.1.1.5
   H2O + 2-Acyl-sn-glycero-3-phosphoethanolamine hexadec-9-enoyl → H+ + Glycerophosphoethanolamine + hexadecenoate  (cytosol)

354. Phospholipase A1 (phosphatidylethanolamine, n-C18:0) (periplasm), EC 3.1.1.32
   H2O + phosphatidylethanolamine dioctadecanoyl → H+ + ocdca + 2-Acyl-sn-glycero-3-phosphoethanolamine (n-C18:0)  (cytosol)

355. Lysophospholipase L2 (2-acylglycerophosphoethanolamine, n-C18:0), EC 3.1.1.5
   H2O + 2-Acyl-sn-glycero-3-phosphoethanolamine (n-C18:0) → H+ + Glycerophosphoethanolamine + ocdca  (cytosol)

356. Phospholipase A1 (phosphatidylethanolamine, n-C18:1) (periplasm), EC 3.1.1.32
   H2O + phosphatidylethanolamine dioctadec-11-enoyl → H+ + octadecenoate + 2-Acyl-sn-glycero-3-phosphoethanolamine octadec-11-enoyl  (cytosol)

357. Lysophospholipase L2 (2-acylglycerophosphoethanolamine, n-C18:1), EC 3.1.1.5
   H2O + 2-Acyl-sn-glycero-3-phosphoethanolamine octadec-11-enoyl → H+ + Glycerophosphoethanolamine + octadecenoate  (cytosol)

358. Phospholipase A1 (phosphatidylglycerol, n-C12:0) (periplasm), EC 3.1.1.32
   H2O + Phosphatidylglycerol didodecanoyl → H+ + ddca + 2-Acyl-sn-glycero-3-phosphoglycerol dodecanoyl  (cytosol)

359. Lysophospholipase L2 (2-acylglycerophosphoglycerol, n-C12:0), EC 3.1.1.5
   H2O + 2-Acyl-sn-glycero-3-phosphoglycerol dodecanoyl → H+ + ddca + Glycerophosphoglycerol  (cytosol)

360. Glycerophosphodiester phosphodiesterase (Glycerophosphoglycerol), EC 3.1.4.46
   H2O + Glycerophosphoglycerol → Glycerol-3-phosphate + Glycerol  (cytosol)

361. Phospholipase A1 (phosphatidylglycerol, n-C14:0) (periplasm), EC 3.1.1.32
   H2O + Phosphatidylglycerol ditetradecanoyl → H+ + Myristic acid + 2-Acyl-sn-glycero-3-phosphoglycerol tetradecanoyl  (cytosol)

362. Lysophospholipase L2 (2-acylglycerophosphoglycerol, n-C14:0), EC 3.1.1.5
   H2O + 2-Acyl-sn-glycero-3-phosphoglycerol tetradecanoyl → H+ + Glycerophosphoglycerol + Myristic acid  (cytosol)

363. Phospholipase A1 (phosphatidylglycerol, n-C14:1) (periplasm), EC 3.1.1.32
   H2O + Phosphatidylglycerol ditetradec-7-enoyl → H+ + tetradecenoate + 2-Acyl-sn-glycero-3-phosphoglycerol tetradec-7-enoyl  (cytosol)

364. Lysophospholipase L2 (2-acylglycerophosphoglycerol, n-C14:1), EC 3.1.1.5
   H2O + 2-Acyl-sn-glycero-3-phosphoglycerol tetradec-7-enoyl → H+ + Glycerophosphoglycerol + tetradecenoate  (cytosol)

365. Phospholipase A1 (phosphatidylglycerol, n-C16:0) (periplasm), EC 3.1.1.32
   H2O + Phosphatidylglycerol dihexadecanoyl → H+ + Palmitate + 2-Acyl-sn-glycero-3-phosphoglycerol hexadecanoyl  (cytosol)

366. Lysophospholipase L2 (2-acylglycerophosphoglycerol, n-C16:0), EC 3.1.1.5
   H2O + 2-Acyl-sn-glycero-3-phosphoglycerol hexadecanoyl → H+ + Palmitate + Glycerophosphoglycerol  (cytosol)

367. Phospholipase A1 (phosphatidylglycerol, n-C16:1) (periplasm), EC 3.1.1.32
   H2O + Phosphatidylglycerol dihexadec-9-enoyl → H+ + hexadecenoate + 2-Acyl-sn-glycero-3-phosphoglycerol hexadec-9-enoyl  (cytosol)

368. Lysophospholipase L2 (2-acylglycerophosphoglycerol, n-C16:1), EC 3.1.1.5
   H2O + 2-Acyl-sn-glycero-3-phosphoglycerol hexadec-9-enoyl → H+ + Glycerophosphoglycerol + hexadecenoate  (cytosol)

369. Phospholipase A1 (phosphatidylglycerol, n-C18:0) (periplasm), EC 3.1.1.32
   H2O + Phosphatidylglycerol dioctadecanoyl → H+ + ocdca + 2-Acyl-sn-glycero-3-phosphoglycerol octadecanoyl  (cytosol)

370. Lysophospholipase L2 (2-acylglycerophosphoglycerol, n-C18:0), EC 3.1.1.5
   H2O + 2-Acyl-sn-glycero-3-phosphoglycerol octadecanoyl → H+ + ocdca + Glycerophosphoglycerol  (cytosol)

371. Phospholipase A1 (phosphatidylglycerol, n-C18:1) (periplasm), EC 3.1.1.32
   H2O + Phosphatidylglycerol dioctadec-11-enoyl → H+ + octadecenoate + 2-Acyl-sn-glycero-3-phosphoglycerol octadec-11-enoyl  (cytosol)

372. Lysophospholipase L2 (2-acylglycerophosphoglycerol, n-C18:1), EC 3.1.1.5
   H2O + 2-Acyl-sn-glycero-3-phosphoglycerol octadec-11-enoyl → H+ + Glycerophosphoglycerol + octadecenoate  (cytosol)

373. Phospholipase A2 (phosphatidylethanolamine, n-C12:0) (periplasm), EC 3.1.1.4
   H2O + phosphatidylethanolamine didodecanoyl → H+ + ddca + 1-Acyl-sn-glycero-3-phosphoethanolamine dodecanoyl  (cytosol)

374. Lysophospholipase L1 (2-acylglycerophosphoethanolamine, n-C12:0) (periplasm), EC 3.1.1.5
   H2O + 1-Acyl-sn-glycero-3-phosphoethanolamine dodecanoyl → H+ + Glycerophosphoethanolamine + ddca  (cytosol)

375. Phospholipase A2 (phosphatidylethanolamine, n-C14:0) (periplasm), EC 3.1.1.4
   H2O + phosphatidylethanolamine ditetradecanoyl → H+ + Myristic acid + 1-Acyl-sn-glycero-3-phosphoethanolamine tetradecanoyl  (cytosol)

376. Lysophospholipase L1 (2-acylglycerophosphoethanolamine, n-C14:0) (periplasm), EC 3.1.1.5
   H2O + 1-Acyl-sn-glycero-3-phosphoethanolamine tetradecanoyl → H+ + Glycerophosphoethanolamine + Myristic acid  (cytosol)

377. Phospholipase A2 (phosphatidylethanolamine, n-C14:1) (periplasm), EC 3.1.1.4
   H2O + phosphatidylethanolamine ditetradec-7-enoyl → H+ + tetradecenoate + 1-Acyl-sn-glycero-3-phosphoethanolamine tetradec-7-enoyl  (cytosol)

378. Lysophospholipase L1 (2-acylglycerophosphoethanolamine, n-C14:1) (periplasm), EC 3.1.1.5
   H2O + 1-Acyl-sn-glycero-3-phosphoethanolamine tetradec-7-enoyl → H+ + Glycerophosphoethanolamine + tetradecenoate  (cytosol)

379. Phospholipase A2 (phosphatidylethanolamine, n-C16:0) (periplasm), EC 3.1.1.4
   H2O + phosphatidylethanolamine dihexadecanoyl → H+ + Palmitate + 1-Acyl-sn-glycero-3-phosphoethanolamine hexadecanoyl  (cytosol)

380. Lysophospholipase L1 (2-acylglycerophosphoethanolamine, n-C16:0) (periplasm), EC 3.1.1.5
   H2O + 1-Acyl-sn-glycero-3-phosphoethanolamine hexadecanoyl → H+ + Palmitate + Glycerophosphoethanolamine  (cytosol)

381. Phospholipase A2 (phosphatidylethanolamine, n-C16:1) (periplasm), EC 3.1.1.4
   H2O + phosphatidylethanolamine dihexadec-9enoyl → H+ + hexadecenoate + 1-Acyl-sn-glycero-3-phosphoethanolamine hexadec-9-enoyl  (cytosol)

382. Lysophospholipase L1 (2-acylglycerophosphoethanolamine, n-C16:1) (periplasm), EC 3.1.1.5
   H2O + 1-Acyl-sn-glycero-3-phosphoethanolamine hexadec-9-enoyl → H+ + Glycerophosphoethanolamine + hexadecenoate  (cytosol)

383. Phospholipase A2 (phosphatidylethanolamine, n-C18:1) (periplasm), EC 3.1.1.4
   H2O + phosphatidylethanolamine dioctadec-11-enoyl → H+ + L-2-Lysophosphatidylethanolamine + octadecenoate  (cytosol)

384. Phospholipase A2 (phosphatidylglycerol, n-C12:0) (periplasm), EC 3.1.1.4
   H2O + Phosphatidylglycerol didodecanoyl → H+ + ddca + 1-Acyl-sn-glycero-3-phosphoglycerol dodecanoyl  (cytosol)

385. Lysophospholipase L1 (2-acylglycerophosphoglycerol, n-C12:0) (periplasm), EC 3.1.1.5
   H2O + 1-Acyl-sn-glycero-3-phosphoglycerol dodecanoyl → H+ + ddca + Glycerophosphoglycerol  (cytosol)

386. Phospholipase A2 (phosphatidylglycerol, n-C14:0) (periplasm), EC 3.1.1.4
   H2O + Phosphatidylglycerol ditetradecanoyl → H+ + Myristic acid + 1-Acyl-sn-glycero-3-phosphoglycerol tetradecanoyl  (cytosol)

387. Lysophospholipase L1 (2-acylglycerophosphoglycerol, n-C14:0) (periplasm), EC 3.1.1.5
   H2O + 1-Acyl-sn-glycero-3-phosphoglycerol tetradecanoyl → H+ + Glycerophosphoglycerol + Myristic acid  (cytosol)

388. Phospholipase A2 (phosphatidylglycerol, n-C14:1) (periplasm), EC 3.1.1.4
   H2O + Phosphatidylglycerol ditetradec-7-enoyl → H+ + tetradecenoate + 1-Acyl-sn-glycero-3-phosphoglycerol tetradec-7-enoyl  (cytosol)

389. Lysophospholipase L1 (2-acylglycerophosphoglycerol, n-C14:1) (periplasm), EC 3.1.1.5
   H2O + 1-Acyl-sn-glycero-3-phosphoglycerol tetradec-7-enoyl → H+ + Glycerophosphoglycerol + tetradecenoate  (cytosol)

390. Phospholipase A2 (phosphatidylglycerol, n-C16:0) (periplasm), EC 3.1.1.4
   H2O + Phosphatidylglycerol dihexadecanoyl → H+ + Palmitate + 1-Acyl-sn-glycero-3-phosphoglycerol hexadecanoyl  (cytosol)

391. Lysophospholipase L1 (2-acylglycerophosphoglycerol, n-C16:0) (periplasm), EC 3.1.1.5
   H2O + 1-Acyl-sn-glycero-3-phosphoglycerol hexadecanoyl → H+ + Palmitate + Glycerophosphoglycerol  (cytosol)

392. Phospholipase A2 (phosphatidylglycerol, n-C16:1) (periplasm), EC 3.1.1.4
   H2O + Phosphatidylglycerol dihexadec-9-enoyl → H+ + hexadecenoate + 1-Acyl-sn-glycero-3-phosphoglycerol hexadec-9-enoyl  (cytosol)

393. Lysophospholipase L1 (2-acylglycerophosphoglycerol, n-C16:1) (periplasm), EC 3.1.1.5
   H2O + 1-Acyl-sn-glycero-3-phosphoglycerol hexadec-9-enoyl → H+ + Glycerophosphoglycerol + hexadecenoate  (cytosol)

394. Phospholipase A2 (phosphatidylglycerol, n-C18:0) (periplasm), EC 3.1.1.4
   H2O + Phosphatidylglycerol dioctadecanoyl → H+ + ocdca + 1-Acyl-sn-glycero-3-phosphoglycerol octadecanoyl  (cytosol)

395. Lysophospholipase L1 (2-acylglycerophosphoglycerol, n-C18:0) (periplasm), EC 3.1.1.5
   H2O + 1-Acyl-sn-glycero-3-phosphoglycerol octadecanoyl → H+ + ocdca + Glycerophosphoglycerol  (cytosol)

396. Phospholipase A2 (phosphatidylglycerol, n-C18:1) (periplasm), EC 3.1.1.4
   H2O + Phosphatidylglycerol dioctadec-11-enoyl → H+ + octadecenoate + 1-Acyl-sn-glycero-3-phosphoglycerol octadec-11-enoyl  (cytosol)

397. Lysophospholipase L1 (2-acylglycerophosphoglycerol, n-C18:1) (periplasm), EC 3.1.1.5
   H2O + 1-Acyl-sn-glycero-3-phosphoglycerol octadec-11-enoyl → H+ + Glycerophosphoglycerol + octadecenoate  (cytosol)

398. polyphosphate kinase, EC 2.7.4.1
   ATP + Phosphate + H+ ⇌ ADP + PPi  (cytosol)

399. UDP-N-acetyl-D-glucosamine pyrophosphohydrolase (periplasm), EC 3.6.1.45
   H2O + UDP-N-acetylglucosamine → UMP + N-Acetyl-D-glucosamine1-phosphate  (cytosol)

400. N-acetyl-D-glucosamine 1-phosphatase (periplasm), EC 3.1.3.10
   H2O + N-Acetyl-D-glucosamine1-phosphate → Phosphate + H+ + N-Acetyl-D-glucosamine  (cytosol)

401. UDPgalactose pyrophosphohydrolase, EC 3.6.1.45
   H2O + UDP-galactose → UMP + D-Galactose 1-phosphate  (cytosol)

402. UDP-D-glucuronate pyrophosphohydrolase (periplasm), EC 3.6.1.45
   H2O + UDPglucuronate → UMP + D-Glucuronate 1-phosphate  (cytosol)

403. L-sorbitol dehydrogenase (L-sorbose-producing), EC 1.1.1.14
   NADH + H+ + L-Sorbose → NAD + D-Gulitol  (cytosol)

404. 1,4-alpha-glucan branching enzyme, EC 2.4.1.18
   Amylose ⇌ Glycogen  (cytosol)

405. cpd00155 phosphorylase, EC 2.4.1.1
   Phosphate + H+ + Glycogen ⇌ Glucose-1-phosphate + glycogen(n-1)  (cytosol)

406. glycogen phosphorylase, EC 2.4.1.1
   Phosphate + H+ + branching glycogen ⇌ Glucose-1-phosphate + glycogen(n-1)branch  (cytosol)

407. glycogen synthase (ADPGlc), EC 2.4.1.21
   ADPglucose + glycogen(n-1) ⇌ ADP + Glycogen  (cytosol)

408. 1,4-alpha-glucan branching enzyme (glycogen -> bglycogen), EC 2.4.1.18
   Glycogen ⇌ branching glycogen  (cytosol)

409. glycogen synthase (UDPGlc), EC 2.4.1.11
   UDP-glucose + glycogen(n-1) ⇌ UDP + Glycogen  (cytosol)

410. glutamate-5-semialdehyde dehydrogenase, EC 1.2.1.41
   NADH + L-Glutamyl 5-phosphate ⇌ NAD + Phosphate + L-Glutamate5-semialdehyde  (cytosol)

411. 3-hydroxyacyl-CoA dehydratase (3-hydroxyhexacosyl-CoA), peroxisomal, EC 4.2.1.17
   H2O + trans-Hexacos-2-enoyl-CoA ⇌ (S)-3-Hydroxyhexacosyl-CoA  (cytosol)

412. Glycolipid 1,3-alpha-D-mannosyltransferase, Golgi apparatus, EC 2.4.1.132
   GDP-mannose + Man-beta1->4GlcNAc-beta1->4GlcNAc-PP-Dol ⇌ GDP + alpha-D-mannosyl-beta-D-mannosyl-diacylchitobiosyldiphosphodolichol  (cytosol)

413. biotin synthase, EC 2.8.1.6
   S + Dethiobiotin → 2 H+ + BIOT  (cytosol)

414. 4-amino-5-hydroxymethyl-2-methylpyrimidine synthetase
   AIR → Phosphate + Glycolaldehyde + Toxopyrimidine  (cytosol)

415. cytosine 5-methyltransferase, EC 2.1.1.37
   S-Adenosyl-L-methionine + Cytosine → S-Adenosyl-homocysteine + H+ + 5-Methylcytosine  (cytosol)

416. dihydroxy-acid dehydratase (2,3-dihydroxy-3-methylpentanoate), EC 4.2.1.9
   2,3-Dihydroxy-3-methylvalerate → H2O + (R)-2-Oxo-3-methylpentanoate  (cytosol)

417. alpha-amylase, EC 3.2.1.1
   Starch ⇌ Dextrin  (cytosol)

418. alpha-N-arabinofuranosidase, EC 3.2.1.55
   2 H2O + Arabinan ⇌ 3 L-Arabinose  (cytosol)

419. Salicin 6-phosphate glucohydrolase, EC 3.2.1.86
   H2O + Salicin-6P → D-glucose-6-phosphate + Saligenin  (cytosol)

420. xylan 1,4-beta-xylosidase, EC 3.2.1.37
   H2O + 1,4-beta-D-Xylan ⇌ Xylose  (cytosol)

421. dCMP deaminase (CMP), EC 3.5.4.12
   H2O + CMP + H+ → NH3 + UMP  (cytosol)

422. NAD kinase (GTP), EC 2.7.1.23
   NAD + GTP → NADP + GDP  (cytosol)

423. NAD kinase (dGTP), EC 2.7.1.23
   NAD + dGTP → NADP + dGDP  (cytosol)

424. NAD kinase (dTTP), EC 2.7.1.23
   NAD + TTP → NADP + dTDP  (cytosol)

425. cob(I)alamin adenosyltransferase, EC 2.5.1.17
   H2O + ATP + Cbl ⇌ Phosphate + PPi + Calomide  (cytosol)

426. CDP-glycerol:poly(glycerophosphate) glycerophosphotransferase, EC 2.7.8.12
   45 CDPglycerol + N-Acetyl-beta-D-mannosaminyl-1,4-N-acetyl-D- glucosaminyldiphosphoundecaprenol → 45 CMP + Prenol-45n teichoic acid  (cytosol)

427. Poly(glycerol-phosphate) alpha-glucosyltransferase, EC 2.4.1.52
   45 UDP-glucose + Prenol-45n teichoic acid → 45 UDP + Prenol-45n teichoic acid-glucose substituted  (cytosol)

428. Teichoic acid (unsubstituted) export, EC 3.6.3.40
   Prenol-45n teichoic acid + Peptidoglycan polymer (n-1 subunits) → Undecaprenylphosphate + glycerol teichoic acid (n=45), linked, unsubstituted  (cytosol)

429. isoheptadecanoyl-Diacylglycerol kinase, EC 2.7.1.107
   ATP + 1,2-Diisoheptadecanoyl-sn-glycerol → ADP + 1,2-diisoheptadecanoyl-sn-glycerol 3-phosphate  (cytosol)

430. anteisoheptadecanoyl-Diacylglycerol kinase, EC 2.7.1.107
   ATP + 1,2-Dianteisoheptadecanoyl-sn-glycerol → ADP + 1,2-dianteisoheptadecanoyl-sn-glycerol 3-phosphate  (cytosol)

431. isotetradecanoyl-Diacylglycerol kinase, EC 2.7.1.107
   ATP + 1,2-Diisotetradecanoyl-sn-glycerol → ADP + 1,2-diisotetradecanoyl-sn-glycerol 3-phosphate  (cytosol)

432. isopentadecanoyl-Diacylglycerol kinase, EC 2.7.1.107
   ATP + 1,2-Diisopentadecanoyl-sn-glycerol → ADP + 1,2-diisopentadecanoyl-sn-glycerol 3-phosphate  (cytosol)

433. anteisopentadecanoyl-Diacylglycerol kinase, EC 2.7.1.107
   ATP + 1,2-Dianteisopentadecanoyl-sn-glycerol → ADP + 1,2-dianteisopentadecanoyl-sn-glycerol 3-phosphate  (cytosol)

434. isohexadecanoyl-Diacylglycerol kinase, EC 2.7.1.107
   ATP + 1,2-Diisohexadecanoyl-sn-glycerol → ADP + 1,2-diisohexadecanoyl-sn-glycerol 3-phosphate  (cytosol)

435. palmitoyl-lipoteichoic acid synthesis (n=24), linked, unsubstituted, EC 2.7.8.12
   24 CDPglycerol + Diglucosyl-1,2 dipalmitoylglycerol → 24 CMP + Palmitoyllipoteichoic acid (n=24), linked, unsubstituted  (cytosol)

436. palmitoyl-lipoteichoic acid synthesis (n=24), linked, glucose substituted, EC 2.4.1.52
   24 UDP-glucose + Palmitoyllipoteichoic acid (n=24), linked, unsubstituted → 24 UDP + Palmitoyllipoteichoic acid (n=24), linked, glucose substituted  (cytosol)

437. myristoyl-lipoteichoic acid synthesis (n=24), linked, unsubstituted, EC 2.7.8.12
   24 CDPglycerol + Diglucosyl-1,2 dimyristoylglycerol → 24 CMP + Myristoyllipoteichoic acid (n=24), linked, unsubstituted  (cytosol)

438. myristoyl-lipoteichoic acid synthesis (n=24), linked, glucose substituted, EC 2.4.1.52
   24 UDP-glucose + Myristoyllipoteichoic acid (n=24), linked, unsubstituted → 24 UDP + Myristoyllipoteichoic acid (n=24), linked, glucose substituted  (cytosol)

439. stearoyl-lipoteichoic acid synthesis (n=24), linked, unsubstituted, EC 2.7.8.12
   24 CDPglycerol + Diglucosyl-1,2 distearoylglycerol → 24 CMP + Stearoyllipoteichoic acid (n=24), linked, unsubstituted  (cytosol)

440. stearoyl-lipoteichoic acid synthesis (n=24), linked, glucose substituted, EC 2.4.1.52
   24 UDP-glucose + Stearoyllipoteichoic acid (n=24), linked, unsubstituted → 24 UDP + Stearoyllipoteichoic acid (n=24), linked, glucose substituted  (cytosol)

441. isoheptadecanoyl-lipoteichoic acid synthesis (n=24), linked, unsubstituted, EC 2.7.8.12
   24 CDPglycerol + Diglucosyl-1,2 diisoheptadecanoylglycerol → 24 CMP + Isoheptadecanoyllipoteichoic acid (n=24), linked, unsubstituted  (cytosol)

442. isoheptadecanoyl-lipoteichoic acid synthesis (n=24), linked, glucose substituted, EC 2.4.1.52
   24 UDP-glucose + Isoheptadecanoyllipoteichoic acid (n=24), linked, unsubstituted → 24 UDP + Isoheptadecanoyllipoteichoic acid (n=24), linked, glucose substituted  (cytosol)

443. anteisoheptadecanoyl-lipoteichoic acid synthesis (n=24), linked, unsubstituted, EC 2.7.8.12
   24 CDPglycerol + Diglucosyl-1,2 dianteisoheptadecanoylglycerol → 24 CMP + Anteisoheptadecanoyllipoteichoic acid (n=24), linked, unsubstituted  (cytosol)

444. anteisoheptadecanoyl-lipoteichoic acid synthesis (n=24), linked, glucose substituted, EC 2.4.1.52
   24 UDP-glucose + Anteisoheptadecanoyllipoteichoic acid (n=24), linked, unsubstituted → 24 UDP + Anteisoheptadecanoyllipoteichoic acid (n=24), linked, glucose substituted  (cytosol)

445. isotetradecanoyl-lipoteichoic acid synthesis (n=24), linked, unsubstituted, EC 2.7.8.12
   24 CDPglycerol + Diglucosyl-1,2 diisotetradecanoylglycerol → 24 CMP + Isotetradecanoyllipoteichoic acid (n=24), linked, unsubstituted  (cytosol)

446. isotetradecanoyl-lipoteichoic acid synthesis (n=24), linked, glucose substituted, EC 2.4.1.52
   24 UDP-glucose + Isotetradecanoyllipoteichoic acid (n=24), linked, unsubstituted → 24 UDP + Isotetradecanoyllipoteichoic acid (n=24), linked, glucose substituted  (cytosol)

447. isopentadecanoyl-lipoteichoic acid synthesis (n=24), linked, unsubstituted, EC 2.7.8.12
   24 CDPglycerol + Diglucosyl-1,2 diisopentadecanoylglycerol → 24 CMP + Isopentadecanoyllipoteichoic acid (n=24), linked, unsubstituted  (cytosol)

448. isopentadecanoyl-lipoteichoic acid synthesis (n=24), linked, glucose substituted, EC 2.4.1.52
   24 UDP-glucose + Isopentadecanoyllipoteichoic acid (n=24), linked, unsubstituted → 24 UDP + Isopentadecanoyllipoteichoic acid (n=24), linked, glucose substituted  (cytosol)

449. anteisopentadecanoyl-lipoteichoic acid synthesis (n=24), linked, unsubstituted, EC 2.7.8.12
   24 CDPglycerol + Diglucosyl-1,2 dianteisopentadecanoylglycerol → 24 CMP + Anteisopentadecanoyllipoteichoic acid (n=24), linked, unsubstituted  (cytosol)

450. anteisopentadecanoyl-lipoteichoic acid synthesis (n=24), linked, glucose substituted, EC 2.4.1.52
   24 UDP-glucose + Anteisopentadecanoyllipoteichoic acid (n=24), linked, unsubstituted → 24 UDP + Anteisopentadecanoyllipoteichoic acid (n=24), linked, glucose substituted  (cytosol)

451. isohexadecanoyl-lipoteichoic acid synthesis (n=24), linked, unsubstituted, EC 2.7.8.12
   24 CDPglycerol + Diglucosyl-1,2 diisohexadecanoylglycerol → 24 CMP + Isohexadecanoyllipoteichoic acid (n=24), linked, unsubstituted  (cytosol)

452. isohexadecanoyl-lipoteichoic acid synthesis (n=24), linked, glucose substituted, EC 2.4.1.52
   24 UDP-glucose + Isohexadecanoyllipoteichoic acid (n=24), linked, unsubstituted → 24 UDP + Isohexadecanoyllipoteichoic acid (n=24), linked, glucose substituted  (cytosol)

453. S-Adenosyl-L-methionine:tRNA (uracil-5-)-methyltransferase, EC 2.1.1.35
   S-Adenosyl-L-methionine + tRNA uridine → S-Adenosyl-homocysteine + H+ + tRNA containing thymine  (cytosol)

454. S-Adenosyl-L-methionine:tRNA (guanine-N1-)-methyltransferase, EC 2.1.1.31
   S-Adenosyl-L-methionine + tRNA guanine → S-Adenosyl-homocysteine + H+ + tRNA containing N1-methylguanine  (cytosol)

455. S-Adenosyl-L-methionine:tRNA (guanine-N7-)-methyltransferase, EC 2.1.1.33
   S-Adenosyl-L-methionine + tRNA guanine → S-Adenosyl-homocysteine + tRNA containing N7-methylguanine  (cytosol)

456. 4-(phosphonooxy)threonine:NAD oxidoreductase, EC 1.1.1.262
   NAD + 4-(Phosphonooxy)-threonine ⇌ NADH + CO2 + 3-Amino-2-oxopropyl phosphate  (cytosol)

457. S-Adenosyl-L-methionine:tRNA (uracil-5-)-methyltransferase, EC 2.1.1.35
   S-Adenosyl-L-methionine + tRNA UpsiC → S-Adenosyl-homocysteine + H+ + tRNA TpsiC  (cytosol)

458. Plasmenylcholine 2-acylhydrolase, EC 3.1.1.4
   H2O + Plasmenylcholine → Carboxylic acid + H+ + 1-Alkenylglycerophosphocholine  (cytosol)

459. ferrochelatase
   Fe2+ + Protoporphyrin ⇌ Heme + 2 H+  (cytosol)

460. adenine phosphoribosyltransferase, EC 2.4.2.7
   PPi + AICAR ⇌ PRPP + C04051  (cytosol)

461. 3-Hydroxybutyryl-CoA-hydratase
   H2O + Crotonyl-CoA ⇌ 3-Hydroxybutyryl-CoA  (cytosol)

462. 3-Hydroxybutyryl-CoA-reductase
   NAD + 3-Hydroxybutyryl-CoA ⇌ NADH + H+ + Acetoacetyl-CoA  (cytosol)

463. ferredoxin-NADP reductase, EC 1.18.1.2
   NADP + H+ + ferrodoxin (reduced form 4:2) ⇌ NADPH + ferrodoxin (oxidized form 4:2)  (cytosol)

464. proline oxidase, EC 1.5.1.2
   L-Proline + Ubiquinone-8 → H+ + 1-Pyrroline-5-carboxylate + Ubiquinol-8  (cytosol)

465. Peptidoglycan subunit synthesis
   2 Undecaprenyl-diphospho-N-acetylmuramoyl--N-acetylglucosamine-L-ala-D-glu-meso-2-6-diaminopimeloyl-D-ala-D-ala → 2 H+ + 2 Bactoprenyl diphosphate + two linked disacharide pentapeptide murein units (uncrosslinked, middle of chain)  (cytosol)

466. ATP:N-acetyl-D-hexosamine 1-phosphotransferase, EC 2.7.1.162
   ATP + N-Acetyl-D-hexosamine ⇌ ADP + N-Acetyl-alpha-D-hexosamine 1-phosphate  (cytosol)

467. [enzyme]-S-sulfanylcysteine:tRNA-uridine sulfurtransferase(ATP-hydrolysing), EC 2.8.1.4
   ATP + tRNA uridine + C15812 ⇌ PPi + AMP + C15811 + tRNA containing s2U  (cytosol)

468. Ferrocytochrome-c:hydrogen-peroxide oxidoreductase, EC 1.11.1.5
   H2O2 + 2 H+ + 2 Cytochrome c2+ → 2 H2O + 2 Cytochrome c3+  (cytosol)

469. AMP,sulfite:(acceptor) oxidoreductase, EC 1.8.99.2
   AMP + Cytochrome c3+ + Selenite → 2 H+ + Cytochrome c2+ + Adenylylselenate  (cytosol)

470. AMP,sulfite:(acceptor) oxidoreductase, EC 1.8.99.2
   2 Cytochrome c2+ + Adenylylselenate → AMP + 2 Cytochrome c3+ + Selenite  (cytosol)

471. ATP:[protein]-L-tyrosine O-phosphotransferase (receptor-type), EC 2.7.10.1, 2.7.10.2, 2.7.12.1, 2.7.12.2
   ATP + Protein tyrosine → ADP + Protein tyrosine phosphate  (cytosol)

472. Protein-tyrosine-phosphate phosphohydrolase, EC 3.1.3.48
   H2O + Protein tyrosine phosphate → Phosphate + H+ + Protein tyrosine  (cytosol)

473. Dolichyl-phosphate-D-mannose:protein O-D-mannosyltransferase, EC 2.4.1.109
   Dolichyl phosphate + O-D-Mannosylprotein → H+ + Protein + Dolichyl phosphate D-mannose  (cytosol)

474. Dolichyl-phosphate-D-mannose:protein O-D-mannosyltransferase, EC 2.4.1.109
   Protein serine + Dolichyl phosphate D-mannose ⇌ Dolichyl phosphate + O-D-Mannosylprotein  (cytosol)